One subsystem of Path2Models BMID000000140806, a genome-scale metabolic model of Xanthomonas oryzae pv. oryzae (strain PXO99A): 26 reactions and 30 genes.
The model assigns no subsystems; reactions are grouped by the KEGG pathway of their KEGG reaction, so a group may be only a fragment of its pathway. Arrows are two-way because the pipeline did not curate directions.

reaction | equation | compartment | EC | gene rule | PMID
succinyl-CoA:acetoacetate CoA-transferase | acetoacetate + succinyl-CoA(5-) <=> acetoacetyl-CoA(4-) + succinate(2-) | intracellular | 2.8.3.5 | PXO_03175 or PXO_03176 | -
Acetyl-CoA:acetyl-CoA C-acetyltransferase | CoA + acetoacetyl-CoA(4-) <=> 2 acetyl-CoA(4-) | intracellular | 2.3.1.16, 2.3.1.9 | PXO_01744 or PXO_04228 | -
(S)-3-hydroxy-3-methylglutaryl-CoA acetoacetate-lyase (acetyl-CoA-forming) | acetoacetate + acetyl-CoA(4-) <=> (3S)-3-hydroxy-3-methylglutaryl-CoA(5-) | intracellular | 4.1.3.4 | PXO_00102 | -
(S)-3-Hydroxy-3-methylglutaryl-CoA hydro-lyase (trans-3-methylglutaconyl-CoA-forming) | H2O + 3-methylglutaconyl-CoA <=> (3S)-3-hydroxy-3-methylglutaryl-CoA(5-) | intracellular | 4.2.1.18 | PXO_00100 | -
acetyl-CoA:propanoyl-CoA 2-C-acetyltransferase | CoA + 2-methylacetoacetyl-CoA(4-) <=> acetyl-CoA(4-) + propionyl-CoA(4-) | intracellular | 2.3.1.16, 2.3.1.9 | PXO_01049 or PXO_06117 | -
(S)-Methylmalonate semialdehyde:NAD+ oxidoreductase (CoA-propanoylating) | CoA + NAD(+) + (S)-methylmalonate semialdehyde <=> NADH(2-) + CO(2) + propionyl-CoA(4-) | intracellular | 1.2.1.27 | PXO_01703 | -
R07603 | 2 H(+) + (S)-3-methyl-2-oxovalerate + Thiamine diphosphate <=> CO(2) + 2-Methyl-1-hydroxybutyl-TPP | intracellular | 1.2.4.4 | PXO_01196 or PXO_03103 | -
R07604 | H(+) + [Dihydrolipoyllysine-residue (2-methylpropanoyl)transferase] S-(2-methylbutanoyl)dihydrolipoyllysine + Thiamine diphosphate <=> 2-Methyl-1-hydroxybutyl-TPP + Enzyme N6-(lipoyl)lysine | intracellular | 1.2.4.4 | PXO_01196 or PXO_03103 | -
enzyme N6-(dihydrolipoyl)lysine:NAD+ oxidoreductase | H(+) + NADH(2-) + Enzyme N6-(lipoyl)lysine <=> dihydrolipoylprotein + NAD(+) | intracellular | 1.8.1.4 | PXO_01196 or PXO_03103 or PXO_01197 or PXO_01198 or PXO_03101 or PXO_03354 or PXO_03930 or PXO_04222 or PXO_04223 or PXO_04225 | -
(S)-2-methylbutanoyl-CoA:enzyme N6-(dihydrolipoyl)lysine S-(2-methylbutanoyl)transferase | dihydrolipoylprotein + 2-methylbutanoyl-CoA <=> CoA + [Dihydrolipoyllysine-residue (2-methylpropanoyl)transferase] S-(2-methylbutanoyl)dihydrolipoyllysine | intracellular | 2.3.1.168 | PXO_01196 or PXO_03103 | -
(3R)-beta-leucine:NAD+ oxidoreductase(deaminating) | H2O + (3R)-beta-leucine zwitterion + NAD(+) <=> H(+) + NADH(2-) + NH4(+) + 3-oxo-4-methylpentanoate | intracellular | 1.4.1.9 | PXO_01746 | -
L-leucine:NAD+ oxidoreductase (deaminating) | H(+) + NADH(2-) + NH4(+) + 4-methyl-2-oxopentanoate <=> L-leucine zwitterion + H2O + NAD(+) | intracellular | 1.4.1.9 | PXO_01746 or PXO_04566 | -
L-Leucine:2-oxoglutarate aminotransferase | 4-methyl-2-oxopentanoate + L-glutamate <=> L-leucine zwitterion + 2-oxoglutarate | intracellular | 2.6.1.42, 2.6.1.6, 2.6.1.67 | PXO_04566 or PXO_01746 | -
L-Valine:2-oxoglutarate aminotransferase | 3-methyl-2-oxobutanoate + L-glutamate <=> L-valine zwitterion + 2-oxoglutarate | intracellular | 2.6.1.42, 2.6.1.6 | PXO_04566 or PXO_01746 or PXO_02420 | -
L-Isoleucine:2-oxoglutarate aminotransferase | 2-oxoglutarate + L-isoleucine zwitterion <=> (S)-3-methyl-2-oxovalerate + L-glutamate | intracellular | 2.6.1.42, 2.6.1.67 | PXO_04566 or PXO_01746 | -
L-Isoleucine:oxygen oxidoreductase (deaminating) | H2O + L-isoleucine zwitterion + dioxygen <=> NH4(+) + hydrogen peroxide + (S)-3-methyl-2-oxovalerate | intracellular | 1.4.3.2 | PXO_04566 | -
L-Valine:NAD+ oxidoreductase(deaminating) | H(+) + NADH(2-) + NH4(+) + 3-methyl-2-oxobutanoate <=> L-valine zwitterion + H2O + NAD(+) | intracellular | 1.4.1.23, 1.4.1.9 | PXO_01746 or PXO_02420 or PXO_04566 | -
3-Hydroxy-2-methylpropanoate:NAD+ oxidoreductase | 3-hydroxy-2-isobutyrate + NAD(+) <=> H(+) + NADH(2-) + (S)-methylmalonate semialdehyde | intracellular | 1.1.1.31, 1.1.1.35 | PXO_01709 or PXO_01707 | -
(S)-Methylmalonate semialdehyde:NAD+ oxidoreductase | H2O + NAD(+) + (S)-methylmalonate semialdehyde <=> 2 H(+) + NADH(2-) + methylmalonate(2-) | intracellular | 1.2.1.3 | PXO_00811 or PXO_04627 | -
(2S,3S)-3-hydroxy-2-methylbutanoyl-CoA:NAD+ oxidoreductase | H(+) + NADH(2-) + 2-methylacetoacetyl-CoA(4-) <=> (2S,3S)-3-hydroxy-2-methylbutanoyl-CoA(4-) + NAD(+) | intracellular | 1.1.1.178, 1.1.1.35 | PXO_01709 | -
(2S,3S)-3-Hydroxy-2-methylbutanoyl-CoA hydro-liase | H2O + 2-methylbut-2-enoyl-CoA <=> (2S,3S)-3-hydroxy-2-methylbutanoyl-CoA(4-) | intracellular | 4.2.1.17 | PXO_01709 | -
L-Alanine:3-oxopropanoate aminotransferase | L-alanine zwitterion + (S)-methylmalonate semialdehyde <=> (S)-3-aminoisobutyric acid zwitterion + pyruvate | intracellular | 2.6.1.18 | PXO_00471 | -
3-Methylcrotonoyl-CoA:carbon-dioxide ligase (ADP-forming) | H(+) + ADP + phosphate + 3-methylglutaconyl-CoA <=> ATP + 3-methylbut-2-enoyl-CoA + bicarbonate | intracellular | 6.4.1.4 | PXO_03803 or PXO_03804 | -
3-Hydroxyisopentyl-CoA hydro-lyase | H2O + 3-methylbut-2-enoyl-CoA <=> 3-hydroxyisovaleryl-CoA | intracellular | 4.2.1.17 | PXO_01709 | -
3-methylbutanoyl-CoA:(acceptor) 2,3-oxidoreductase | H(+) + isovaleryl-CoA + FAD <=> H(+) + FADH2 + 3-methylbut-2-enoyl-CoA | intracellular | 1.3.8.4, 1.3.8.7, 1.3.99.10, 1.3.99.3 | PXO_03805 | -
(S)-3-Hydroxyisobutyryl-CoA hydro-lyase | H2O + methacrylyl-CoA <=> (S)-3-hydroxyisobutyryl-CoA | intracellular | 4.2.1.17 | PXO_01709 | -

Genes: PXO_01196, PXO_03103, PXO_01197, PXO_01198, PXO_03101, PXO_03354, PXO_03930, PXO_04222, PXO_04223, PXO_04225, PXO_01744, PXO_04228, PXO_00102, PXO_03175, PXO_03176, PXO_01746, PXO_00100, PXO_03803, PXO_03804, PXO_01709, PXO_03805, PXO_04566, PXO_02420, PXO_01049, PXO_06117, PXO_01707, PXO_00811, PXO_04627, PXO_01703, PXO_00471

Subsystem: Valine, leucine and isoleucine degradation